One subsystem of Male whole body metabolic reconstruction, Harvey. (Digital-Metabolic-Twin-Centre/gpuGEM), a genome-scale metabolic model of Homo sapiens: 47122 reactions and 439 genes (part 181 of 230).
The model file names no subsystems; reactions are grouped by the subsystem or pathway that their identifiers have in BiGG, VMH, KEGG or MetaCyc, so a group may be only a fragment of its pathway.

reaction | equation | compartment | EC | gene rule | PMID
LI_EX_ump[luLI]_[fe] | UMP C9H11N2O9P [luLI] → UMP C9H11N2O9P [fe] | several | - | - | -
Pancreas_EX_ura[luP]_[lu] | Pancreas_ura [luP] → ura [lu] | several | - | - | -
SI_EX_ura[lu]_[luSI] | ura [lu] → ura [luSI] | several | - | - | -
SI_EX_ura[luSI]_[luLI] | ura [luSI] → ura [luLI] | several | - | - | -
Colon_EX_ura[luC]_[luLI] | ura [luLI] → Colon_ura [luC] | several | - | - | -
LI_EX_ura[luLI]_[fe] | ura [luLI] → ura [fe] | several | - | - | -
Pancreas_EX_urea[luP]_[lu] | Pancreas_urea [luP] → Urea CH4N2O [lu] | several | - | - | -
SI_EX_urea[lu]_[luSI] | Urea CH4N2O [lu] → Urea CH4N2O [luSI] | several | - | - | -
SI_EX_urea[luSI]_[luLI] | Urea CH4N2O [luSI] → Urea CH4N2O [luLI] | several | - | - | -
Colon_EX_urea[luC]_[luLI] | Urea CH4N2O [luLI] → Colon_urea [luC] | several | - | - | -
LI_EX_urea[luLI]_[fe] | Urea CH4N2O [luLI] → Urea CH4N2O [fe] | several | - | - | -
Pancreas_EX_uri[luP]_[lu] | Pancreas_uri [luP] → uri [lu] | several | - | - | -
SI_EX_uri[lu]_[luSI] | uri [lu] → uri [luSI] | several | - | - | -
Pancreas_EX_val_L[luP]_[lu] | Pancreas_val_L [luP] → val_L [lu] | several | - | - | -
SI_EX_val_L[lu]_[luSI] | val_L [lu] → val_L [luSI] | several | - | - | -
Pancreas_EX_xan[luP]_[lu] | Pancreas_xan [luP] → xan [lu] | several | - | - | -
SI_EX_xan[lu]_[luSI] | xan [lu] → xan [luSI] | several | - | - | -
SI_EX_xan[luSI]_[luLI] | xan [luSI] → xan [luLI] | several | - | - | -
Colon_EX_xan[luC]_[luLI] | xan [luLI] → Colon_xan [luC] | several | - | - | -
LI_EX_xan[luLI]_[fe] | xan [luLI] → xan [fe] | several | - | - | -
Pancreas_EX_xolest2_hs[luP]_[lu] | Pancreas_xolest2_hs [luP] → xolest2_hs [lu] | several | - | - | -
SI_EX_xolest2_hs[lu]_[luSI] | xolest2_hs [lu] → xolest2_hs [luSI] | several | - | - | -
Pancreas_EX_xtsn[luP]_[lu] | Pancreas_xtsn [luP] → xtsn [lu] | several | - | - | -
SI_EX_xtsn[lu]_[luSI] | xtsn [lu] → xtsn [luSI] | several | - | - | -
SI_EX_xtsn[luSI]_[luLI] | xtsn [luSI] → xtsn [luLI] | several | - | - | -
Colon_EX_xtsn[luC]_[luLI] | xtsn [luLI] → Colon_xtsn [luC] | several | - | - | -
Colon_XTSNtr[luC] | Colon_xtsn [luC] ⇌ Colon_xtsn [cytosol] | several | - | - | -
Colon_XTSNtr[bpC] | Colon_xtsn [bpC] ⇌ Colon_xtsn [cytosol] | several | - | - | -
LI_EX_xtsn[luLI]_[fe] | xtsn [luLI] → xtsn [fe] | several | - | - | -
Pancreas_EX_xyl_D[luP]_[lu] | Pancreas_xyl_D [luP] → xyl_D [lu] | several | - | - | -
SI_EX_xyl_D[lu]_[luSI] | xyl_D [lu] → xyl_D [luSI] | several | - | - | -
SI_EX_xyl_D[luSI]_[luLI] | xyl_D [luSI] → xyl_D [luLI] | several | - | - | -
Colon_EX_xyl_D[luC]_[luLI] | xyl_D [luLI] → Colon_xyl_D [luC] | several | - | - | -
LI_EX_xyl_D[luLI]_[fe] | xyl_D [luLI] → xyl_D [fe] | several | - | - | -
Pancreas_EX_xylt[luP]_[lu] | Pancreas_xylt [luP] → xylt [lu] | several | - | - | -
SI_EX_xylt[lu]_[luSI] | xylt [lu] → xylt [luSI] | several | - | - | -
Pancreas_EX_1mncam[bpP]_[bp] | Pancreas_1mncam [bpP] → 1mncam [bp] | several | - | - | -
Liver_EX_1mncam[bpL]_[bp] | 1mncam [bp] → Liver_1mncam [bpL] | several | - | - | -
Pancreas_EX_4aabutn[bpP]_[bp] | Pancreas_4aabutn [bpP] → 4aabutn [bp] | several | - | - | -
Pancreas_EX_5adtststerone[bpP]_[bp] | Pancreas_5adtststerone [bpP] → 5adtststerone [bp] | several | - | - | -
Liver_EX_5adtststerone[bpL]_[bp] | 5adtststerone [bp] → Liver_5adtststerone [bpL] | several | - | - | -
Pancreas_EX_HC02213[bpP]_[bp] | Pancreas_HC02213 [bpP] → HC02213 [bp] | several | - | - | -
Pancreas_EX_dhdascb[bpP]_[bp] | Pancreas_dhdascb [bpP] → dhdascb [bp] | several | - | - | -
Pancreas_EX_estradiol[bpP]_[bp] | Pancreas_estradiol [bpP] → estradiol [bp] | several | - | - | -
Pancreas_EX_fucacngalacglcgalgluside_hs[bpP]_[bp] | Pancreas_fucacngalacglcgalgluside_hs [bpP] → fucacngalacglcgalgluside_hs [bp] | several | - | - | -
Pancreas_EX_fucgalfucgalacglcgalgluside_hs[bpP]_[bp] | Pancreas_fucgalfucgalacglcgalgluside_hs [bpP] → fucgalfucgalacglcgalgluside_hs [bp] | several | - | - | -
Pancreas_EX_galgalfucfucgalacglcgalacglcgal14acglcgalgluside_hs[bpP]_[bp] | Pancreas_galgalfucfucgalacglcgalacglcgal14acglcgalgluside_hs [bpP] → galgalfucfucgalacglcgalacglcgal14acglcgalgluside_hs [bp] | several | - | - | -
Pancreas_EX_leuktrB4[bpP]_[bp] | Pancreas_leuktrB4 [bpP] → leuktrB4 [bp] | several | - | - | -
Pancreas_EX_leuktrE4[bpP]_[bp] | Pancreas_leuktrE4 [bpP] → leuktrE4 [bp] | several | - | - | -
Pancreas_EX_sphmyln_hs[bpP]_[bp] | Pancreas_sphmyln_hs [bpP] → sphmyln_hs [bp] | several | - | - | -
Pancreas_EX_fad(e)_[bc] | FAD [bc] → Pancreas_fad [extracellular space] | several | - | - | -
Pancreas_EX_co2(e)_[bc] | Pancreas_co2 [extracellular space] → RBC_co2 [bc] | several | - | - | - Closed in the default model.
Pancreas_EX_h2o(e)_[bc] | H2O [bc] → Pancreas_h2o [extracellular space] | several | - | - | -
Pancreas_EX_na1(e)_[bc] | Sodium [bc] → Pancreas_na1 [extracellular space] | several | - | - | -
BileDuct_EX_co2[bd]_[luSI] | CO2 [bd] → CO2 [luSI] | several | - | - | - Closed in the default model.
BileDuct_EX_h[bd]_[luSI] | H+ [bd] → H+ [luSI] | several | - | - | - Closed in the default model.
BileDuct_EX_nh4[bd]_[luSI] | Ammonium [bd] → Ammonium [luSI] | several | - | - | - Closed in the default model.
BileDuct_EX_pi[bd]_[luSI] | Phosphate [bd] → Phosphate [luSI] | several | - | - | - Closed in the default model.
Kidney_10FTHFtm | Kidney_10fthf [cytosol] ⇌ Kidney_10fthf [mitochondrion] | several | - | - | -
Kidney_24_25DHVITD3tm | Kidney_2425dhvitd3 [mitochondrion] → Kidney_2425dhvitd3 [cytosol] | several | - | - | -
Kidney_24_25DHVITD3t | Kidney_2425dhvitd3 [cytosol] → Kidney_2425dhvitd3 [extracellular space] | several | - | - | -
Kidney_EX_2425dhvitd3(e)_[u] | Kidney_2425dhvitd3 [extracellular space] → 2425dhvitd3 [compartment u] | several | - | - | -
Kidney_EX_2425dhvitd3(e)_[bcK] | Kidney_2425dhvitd3 [extracellular space] → Kidney_2425dhvitd3 [bcK] | several | - | - | -
Kidney_EX_2425dhvitd3[bcK]_[bc] | Kidney_2425dhvitd3 [bcK] → 2425dhvitd3 [bc] | several | - | - | -
Kidney_EX_2425dhvitd3(e)_[bc] | 2425dhvitd3 [bc] → Kidney_2425dhvitd3 [extracellular space] | several | - | - | -
BBB_2425DHVITD3[CSF]upt | 2425dhvitd3 [bc] → 2425dhvitd3 [csf] | several | - | - | -
Brain_EX_2425dhvitd3(e)_[csf] | Brain_2425dhvitd3 [extracellular space] ⇌ 2425dhvitd3 [csf] | several | - | - | -
BBB_2425DHVITD3[CSF]exp | 2425dhvitd3 [csf] → 2425dhvitd3 [bc] | several | - | - | -
Lung_EX_2425dhvitd3(e)_[bc] | Lung_2425dhvitd3 [extracellular space] ⇌ 2425dhvitd3 [bc] | several | - | - | -
Muscle_EX_2425dhvitd3(e)_[bc] | Muscle_2425dhvitd3 [extracellular space] ⇌ 2425dhvitd3 [bc] | several | - | - | -
Skin_EX_2425dhvitd3(e)_[bc] | Skin_2425dhvitd3 [extracellular space] ⇌ 2425dhvitd3 [bc] | several | - | - | -
Heart_EX_2425dhvitd3(e)_[bc] | Heart_2425dhvitd3 [extracellular space] ⇌ 2425dhvitd3 [bc] | several | - | - | -
Agland_EX_2425dhvitd3(e)_[bc] | Agland_2425dhvitd3 [extracellular space] ⇌ 2425dhvitd3 [bc] | several | - | - | -
Urinarybladder_EX_2425dhvitd3(e)_[bc] | Urinarybladder_2425dhvitd3 [extracellular space] ⇌ 2425dhvitd3 [bc] | several | - | - | -
Pthyroidgland_EX_2425dhvitd3(e)_[bc] | Pthyroidgland_2425dhvitd3 [extracellular space] ⇌ 2425dhvitd3 [bc] | several | - | - | -
Stomach_EX_2425dhvitd3(e)_[bc] | Stomach_2425dhvitd3 [extracellular space] ⇌ 2425dhvitd3 [bc] | several | - | - | -
Testis_EX_2425dhvitd3(e)_[bc] | Testis_2425dhvitd3 [extracellular space] ⇌ 2425dhvitd3 [bc] | several | - | - | -
Prostate_EX_2425dhvitd3(e)_[bc] | Prostate_2425dhvitd3 [extracellular space] ⇌ 2425dhvitd3 [bc] | several | - | - | -
CD4Tcells_EX_2425dhvitd3(e)_[bc] | CD4Tcells_2425dhvitd3 [extracellular space] ⇌ 2425dhvitd3 [bc] | several | - | - | -
Monocyte_EX_2425dhvitd3(e)_[bc] | Monocyte_2425dhvitd3 [extracellular space] ⇌ 2425dhvitd3 [bc] | several | - | - | -
Liver_EX_2425dhvitd3(e)_[bc] | Liver_2425dhvitd3 [extracellular space] ⇌ 2425dhvitd3 [bc] | several | - | - | -
Kidney_25HVITD3tin_m | Kidney_25hvitd3 [cytosol] → Kidney_25hvitd3 [mitochondrion] | several | - | - | -
Kidney_35CGMPtn | Kidney_35cgmp [cytosol] ⇌ Kidney_35cgmp [nucleus] | several | - | - | -
Kidney_3AIBtmi | Kidney_3aib [mitochondrion] → Kidney_3aib [cytosol] | several | - | ABAT or ABAT | -
Kidney_4MPTNLtm | Kidney_4mptnl [cytosol] ⇌ Kidney_4mptnl [mitochondrion] | several | - | - | -
Kidney_5ADTSTSTERONEGLCtr | Kidney_5adtststeroneglc [cytosol] ⇌ Kidney_5adtststeroneglc [endoplasmic reticulum] | several | - | - | -
Kidney_5ADTSTSTERONESte | Kidney_5adtststerones [cytosol] ⇌ Kidney_5adtststerones [extracellular space] | several | - | - | -
Kidney_EX_5adtststerones(e)_[u] | Kidney_5adtststerones [extracellular space] → 5adtststerones [compartment u] | several | - | - | -
Kidney_EX_5adtststerones(e)_[bcK] | Kidney_5adtststerones [extracellular space] → Kidney_5adtststerones [bcK] | several | - | - | -
Kidney_5ADTSTSTERONESte[bcK] | Kidney_5adtststerones [cytosol] ⇌ Kidney_5adtststerones [bcK] | several | - | - | -
Kidney_EX_5adtststerones[bcK]_[bc] | Kidney_5adtststerones [bcK] → 5adtststerones [bc] | several | - | - | -
Kidney_EX_5adtststerones(e)_[bc] | 5adtststerones [bc] → Kidney_5adtststerones [extracellular space] | several | - | - | -
Liver_EX_5adtststerones(e)_[bc] | Liver_5adtststerones [extracellular space] ⇌ 5adtststerones [bc] | several | - | - | -
Kidney_5AOPtm | Kidney_5aop [cytosol] ⇌ Kidney_5aop [mitochondrion] | several | - | - | -
Kidney_7DHCHSTEROLtr | Kidney_7dhchsterol [endoplasmic reticulum] ⇌ Kidney_7dhchsterol [cytosol] | several | - | - | -
Kidney_ABTti | Kidney_abt [cytosol] → Kidney_abt [extracellular space] | several | - | - | -
Kidney_EX_abt(e)_[u] | Kidney_abt [extracellular space] → abt [compartment u] | several | - | - | -
Kidney_EX_abt(e)_[bcK] | Kidney_abt [extracellular space] → Kidney_abt [bcK] | several | - | - | -
Kidney_EX_abt[bcK]_[bc] | Kidney_abt [bcK] → abt [bc] | several | - | - | -
Kidney_EX_abt(e)_[bc] | abt [bc] → Kidney_abt [extracellular space] | several | - | - | -
BBB_ABT[CSF]upt | abt [bc] → abt [csf] | several | - | - | -
BBB_ABT[CSF]exp | abt [csf] → abt [bc] | several | - | - | -
Agland_EX_abt(e)_[bc] | Agland_abt [extracellular space] ⇌ abt [bc] | several | - | - | -
Scord_EX_abt(e)_[csf] | Scord_abt [extracellular space] ⇌ abt [csf] | several | - | - | -
Kidney_ACCOAtr | Kidney_accoa [cytosol] ⇌ Kidney_accoa [endoplasmic reticulum] | several | - | SLC33A1 | -
Kidney_ACGALtly | Kidney_acgal [compartment l] → Kidney_acgal [cytosol] | several | - | - | -
Kidney_ACGALtr | Kidney_acgal [cytosol] → Kidney_acgal [extracellular space] | several | - | - | -
Kidney_EX_acgal(e)_[u] | Kidney_acgal [extracellular space] → acgal [compartment u] | several | - | - | -
Kidney_EX_acgal(e)_[bcK] | Kidney_acgal [extracellular space] → Kidney_acgal [bcK] | several | - | - | -
Kidney_EX_acgal[bcK]_[bc] | Kidney_acgal [bcK] → acgal [bc] | several | - | - | -
Kidney_EX_acgal(e)_[bc] | acgal [bc] → Kidney_acgal [extracellular space] | several | - | - | -
BBB_ACGAL[CSF]upt | acgal [bc] → acgal [csf] | several | - | - | -
Scord_EX_acgal(e)_[csf] | Scord_acgal [extracellular space] ⇌ acgal [csf] | several | - | - | -
BBB_ACGAL[CSF]exp | acgal [csf] → acgal [bc] | several | - | - | -
Lung_EX_acgal(e)_[bc] | Lung_acgal [extracellular space] ⇌ acgal [bc] | several | - | - | -
Skin_EX_acgal(e)_[bc] | Skin_acgal [extracellular space] ⇌ acgal [bc] | several | - | - | -
Heart_EX_acgal(e)_[bc] | Heart_acgal [extracellular space] ⇌ acgal [bc] | several | - | - | -
Agland_EX_acgal(e)_[bc] | Agland_acgal [extracellular space] ⇌ acgal [bc] | several | - | - | -
Testis_EX_acgal(e)_[bc] | Testis_acgal [extracellular space] ⇌ acgal [bc] | several | - | - | -
Prostate_EX_acgal(e)_[bc] | Prostate_acgal [extracellular space] ⇌ acgal [bc] | several | - | - | -
Thyroidgland_EX_acgal(e)_[bc] | Thyroidgland_acgal [extracellular space] ⇌ acgal [bc] | several | - | - | -
Pthyroidgland_EX_acgal(e)_[bc] | Pthyroidgland_acgal [extracellular space] ⇌ acgal [bc] | several | - | - | -
CD4Tcells_EX_acgal(e)_[bc] | CD4Tcells_acgal [extracellular space] ⇌ acgal [bc] | several | - | - | -
Nkcells_EX_acgal(e)_[bc] | Nkcells_acgal [extracellular space] ⇌ acgal [bc] | several | - | - | -
Kidney_ACGAMtly | Kidney_acgam [compartment l] → Kidney_acgam [cytosol] | several | - | - | -
Kidney_ADRNCOAtx | Kidney_adrncoa [cytosol] ⇌ Kidney_adrncoa [compartment x] | several | - | - | -
Kidney_ADRNCRNt | Kidney_adrncrn [cytosol] ⇌ Kidney_adrncrn [mitochondrion] | several | - | SLC25A20 or SLC25A20 | -
Kidney_ANDRSTRNGLCtr | Kidney_andrstrnglc [cytosol] ⇌ Kidney_andrstrnglc [endoplasmic reticulum] | several | - | - | -
Kidney_ARACHCOAtx | Kidney_arachcoa [cytosol] ⇌ Kidney_arachcoa [compartment x] | several | - | - | -
Kidney_ARACHCRNt | Kidney_arachcrn [cytosol] ⇌ Kidney_arachcrn [mitochondrion] | several | - | SLC25A20 | -
Kidney_ARACHDtr | Kidney_arachd [cytosol] ⇌ Kidney_arachd [endoplasmic reticulum] | several | - | - | -
Kidney_BILDGLCURtr | Kidney_bildglcur [cytosol] ⇌ Kidney_bildglcur [endoplasmic reticulum] | several | - | - | -
Kidney_C226COAtx | Kidney_c226coa [cytosol] ⇌ Kidney_c226coa [compartment x] | several | - | - | -
Kidney_C226CRNt | Kidney_c226crn [cytosol] ⇌ Kidney_c226crn [mitochondrion] | several | - | - | -
Kidney_CDPDAGtm | Kidney_cdpdag_hs [cytosol] ⇌ Kidney_cdpdag_hs [mitochondrion] | several | - | - | -
Kidney_CERT2rt | Kidney_gluside_hs [cytosol] ⇌ Kidney_gluside_hs [endoplasmic reticulum] | several | - | CERT1 | -
Kidney_CHSTEROLt1 | Kidney_chsterol [compartment l] ⇌ Kidney_chsterol [mitochondrion] | several | - | STARD3 | -
Kidney_CHSTEROLt2 | Kidney_chsterol [endoplasmic reticulum] ⇌ Kidney_chsterol [mitochondrion] | several | - | - | -
Kidney_CLPNDCOAtx | Kidney_clpndcoa [cytosol] ⇌ Kidney_clpndcoa [compartment x] | several | - | - | -
Kidney_CMPACNAtg | Kidney_cmp [Golgi apparatus] + Kidney_cmpacna [cytosol] ⇌ Kidney_cmp [cytosol] + Kidney_cmpacna [Golgi apparatus] | several | - | SLC35A1 | -
Kidney_CRNtx | Kidney_dmnoncrn [compartment x] ⇌ Kidney_dmnoncrn [mitochondrion] | several | - | - | -
Kidney_DMNONCRNt | Kidney_dmnoncrn [cytosol] ⇌ Kidney_dmnoncrn [mitochondrion] | several | - | - | -
Kidney_CSPG_At | Kidney_cspg_a [Golgi apparatus] → Kidney_cspg_a [extracellular space] | several | - | - | -
Kidney_CSPG_Dt | Kidney_cspg_d [Golgi apparatus] → Kidney_cspg_d [extracellular space] | several | - | - | -
Kidney_DATPtn | Kidney_datp [cytosol] ⇌ Kidney_datp [nucleus] | several | - | - | -
Kidney_DCSPTN1COAtx | Kidney_dcsptn1coa [cytosol] ⇌ Kidney_dcsptn1coa [compartment x] | several | - | - | -
Kidney_DCSPTN1CRNt | Kidney_dcsptn1crn [cytosol] ⇌ Kidney_dcsptn1crn [mitochondrion] | several | - | SLC25A20 | -
Kidney_DCTPtn | Kidney_dctp [cytosol] ⇌ Kidney_dctp [nucleus] | several | - | - | -
Kidney_DECDPtm | Kidney_decdp [cytosol] ⇌ Kidney_decdp [mitochondrion] | several | - | - | -
Kidney_DGTPtn | Kidney_dgtp [cytosol] ⇌ Kidney_dgtp [nucleus] | several | - | - | -
Kidney_DHCHOLESTANATEtm | Kidney_dhcholestanate [mitochondrion] ⇌ Kidney_dhcholestanate [compartment x] | several | - | - | -
Kidney_DIGALSGALSIDEtg | Kidney_digalsgalside_hs [cytosol] ⇌ Kidney_digalsgalside_hs [Golgi apparatus] | several | - | - | -
Kidney_DIGALSIDEtg | Kidney_digalside_hs [cytosol] ⇌ Kidney_digalside_hs [Golgi apparatus] | several | - | - | -
Kidney_DIGALSIDEtl | Kidney_digalside_hs [cytosol] ⇌ Kidney_digalside_hs [compartment l] | several | - | - | -
Kidney_DLNLCGCRNt | Kidney_dlnlcgcrn [cytosol] ⇌ Kidney_dlnlcgcrn [mitochondrion] | several | - | SLC25A20 | -
Kidney_DOLGLCP_Lter | 0.1 Kidney_dolglcp_L [cytosol] → 0.1 Kidney_dolglcp_L [endoplasmic reticulum] | several | - | - | -
Kidney_DOLICHOL_Lter | 0.1 Kidney_dolichol_L [endoplasmic reticulum] ⇌ 0.1 Kidney_dolichol_L [cytosol] | several | - | - | -
Kidney_DOPASFt | Kidney_dopasf [cytosol] → Kidney_dopasf [extracellular space] | several | - | - | -
Kidney_DTTPtn | Kidney_dttp [cytosol] ⇌ Kidney_dttp [nucleus] | several | - | - | -
Kidney_DUDPtn | Kidney_dudp [cytosol] ⇌ Kidney_dudp [nucleus] | several | - | - | -
Kidney_EICOSTETCRNt | Kidney_eicostetcrn [cytosol] ⇌ Kidney_eicostetcrn [mitochondrion] | several | - | SLC25A20 | -
Kidney_ELAIDCRNt | Kidney_elaidcrn [cytosol] ⇌ Kidney_elaidcrn [mitochondrion] | several | - | SLC25A20 | -
Kidney_ESTRADIOLtr | Kidney_estradiol [endoplasmic reticulum] ⇌ Kidney_estradiol [cytosol] | several | - | - | -
Kidney_ESTRADIOLt | Kidney_estradiol [extracellular space] ⇌ Kidney_estradiol [cytosol] | several | - | - | -
Kidney_ESTRIOLGLCtr | Kidney_estriolglc [cytosol] ⇌ Kidney_estriolglc [endoplasmic reticulum] | several | - | - | -
Kidney_ESTRONEGLCtr | Kidney_estroneglc [cytosol] ⇌ Kidney_estroneglc [endoplasmic reticulum] | several | - | - | -
Kidney_ESTRONEtr | Kidney_estrone [endoplasmic reticulum] ⇌ Kidney_estrone [cytosol] | several | - | - | -
Kidney_FADH2tru | Kidney_fadh2 [cytosol] → Kidney_fadh2 [endoplasmic reticulum] | several | - | - | -
Kidney_FADH2tx | Kidney_fadh2 [cytosol] ⇌ Kidney_fadh2 [compartment x] | several | - | - | -
Kidney_FADtru | Kidney_fad [endoplasmic reticulum] → Kidney_fad [cytosol] | several | - | - | -
Kidney_FADtx | Kidney_fad [cytosol] ⇌ Kidney_fad [compartment x] | several | - | - | -
Kidney_FORt2m | Kidney_for [mitochondrion] ⇌ Kidney_for [cytosol] | several | - | - | -
Kidney_FORtr | Kidney_for [cytosol] ⇌ Kidney_for [endoplasmic reticulum] | several | - | - | -
Kidney_FRDPtr | Kidney_frdp [compartment x] ⇌ Kidney_frdp [endoplasmic reticulum] | several | - | - | -
Kidney_FRDPtcr | Kidney_frdp [cytosol] ⇌ Kidney_frdp [endoplasmic reticulum] | several | - | - | -
Kidney_GALACGLCGALGBSIDEtg | Kidney_galacglcgalgbside_hs [cytosol] ⇌ Kidney_galacglcgalgbside_hs [Golgi apparatus] | several | - | - | -
Kidney_GALSIDEtg | Kidney_galside_hs [cytosol] ⇌ Kidney_galside_hs [Golgi apparatus] | several | - | - | -
Kidney_GALSIDEtl | Kidney_galside_hs [cytosol] ⇌ Kidney_galside_hs [compartment l] | several | - | - | -
Kidney_GALtly | Kidney_gal [compartment l] → Kidney_gal [cytosol] | several | - | - | -
Kidney_GLACter | Kidney_glac [cytosol] ⇌ Kidney_glac [endoplasmic reticulum] | several | - | - | -
Kidney_GLYBtm | Kidney_glyb [mitochondrion] ⇌ Kidney_glyb [cytosol] | several | - | - | -
Kidney_GTHRDtr | Kidney_gthrd [cytosol] ⇌ Kidney_gthrd [endoplasmic reticulum] | several | - | - | -
Kidney_GULLACter | Kidney_gullac [cytosol] → Kidney_gullac [endoplasmic reticulum] | several | - | - | -
Kidney_GULNter | Kidney_guln [endoplasmic reticulum] → Kidney_guln [cytosol] | several | - | - | -
Kidney_HDD2COAtx | Kidney_hdd2coa [cytosol] ⇌ Kidney_hdd2coa [compartment x] | several | - | - | -
Kidney_HMGCOAtx | Kidney_hmgcoa [cytosol] ⇌ Kidney_hmgcoa [compartment x] | several | - | - | -
Kidney_HSAT1ly | Kidney_accoa [cytosol] + Kidney_hs_deg2 [compartment l] → Kidney_coa [cytosol] + Kidney_h [compartment l] + Kidney_hs_deg3 [compartment l] | several | - | - | -
Kidney_COAtm | Kidney_coa [cytosol] ⇌ Kidney_coa [mitochondrion] | several | - | SLC25A16 | -
Kidney_COAtp | Kidney_coa [cytosol] ⇌ Kidney_coa [compartment x] | several | - | - | -
Kidney_HSAT2ly | Kidney_accoa [cytosol] + Kidney_hs_deg7 [compartment l] → Kidney_coa [cytosol] + Kidney_h [compartment l] + Kidney_hs_deg8 [compartment l] | several | - | - | -
Kidney_HSAT3ly | Kidney_accoa [cytosol] + Kidney_hs_deg13 [compartment l] → Kidney_coa [cytosol] + Kidney_h [compartment l] + Kidney_hs_deg14 [compartment l] | several | - | - | -
Kidney_HSAT4ly | Kidney_accoa [cytosol] + Kidney_hs_deg19 [compartment l] → Kidney_coa [cytosol] + Kidney_h [compartment l] + Kidney_hs_deg20 [compartment l] | several | - | - | -
Kidney_HSPGt | Kidney_hspg [Golgi apparatus] → Kidney_hspg [extracellular space] | several | - | - | -
Kidney_IPDPtx | Kidney_ipdp [compartment x] ⇌ Kidney_ipdp [cytosol] | several | - | - | -
Kidney_LEUKTRA4tr | Kidney_leuktrA4 [cytosol] ⇌ Kidney_leuktrA4 [endoplasmic reticulum] | several | - | - | -
Kidney_LNLNCACRNt | Kidney_lnlncacrn [cytosol] ⇌ Kidney_lnlncacrn [mitochondrion] | several | - | SLC25A20 | -
Kidney_LNLNCGCRNt | Kidney_lnlncgcrn [cytosol] ⇌ Kidney_lnlncgcrn [mitochondrion] | several | - | SLC25A20 | -
Kidney_NADHtru | Kidney_nadh [cytosol] → Kidney_nadh [endoplasmic reticulum] | several | - | - | -
Kidney_NADPHtxu | Kidney_nadph [cytosol] → Kidney_nadph [compartment x] | several | - | - | -
Kidney_NADPtxu | Kidney_nadp [compartment x] → Kidney_nadp [cytosol] | several | - | - | -
Kidney_NADtru | Kidney_nad [endoplasmic reticulum] → Kidney_nad [cytosol] | several | - | - | -
Kidney_O2St | Kidney_o2s [cytosol] ⇌ Kidney_o2s [extracellular space] | several | - | - | -
Kidney_EX_o2s(e)_[bcK] | Kidney_o2s [extracellular space] → Kidney_o2s [bcK] | several | - | - | -
Kidney_EX_o2s[bcK]_[bc] | Kidney_o2s [bcK] → Superoxide anion [bc] | several | - | - | -
Kidney_EX_o2s(e)_[bc] | Kidney_o2s [extracellular space] → Superoxide anion [bc] | several | - | - | -
Kidney_EX_o2s(e)_[u] | Kidney_o2s [extracellular space] → Superoxide anion [compartment u] | several | - | - | -
Kidney_PAIL_HStn | Kidney_pail_hs [cytosol] ⇌ Kidney_pail_hs [nucleus] | several | - | - | -
Kidney_PAIL45P_HStn | Kidney_pail45p_hs [cytosol] ⇌ Kidney_pail45p_hs [nucleus] | several | - | - | -
Kidney_PAIL4P_HStn | Kidney_pail4p_hs [cytosol] ⇌ Kidney_pail4p_hs [nucleus] | several | - | - | -
Kidney_PAPStg | Kidney_paps [cytosol] ⇌ Kidney_paps [Golgi apparatus] | several | - | SLC35B2 | -
Kidney_PAPtg | Kidney_pap [Golgi apparatus] → Kidney_pap [cytosol] | several | - | - | -
Kidney_PCREATtmdiffir | Kidney_pcreat [mitochondrion] → Kidney_pcreat [cytosol] | several | - | - | -
Kidney_PCREATte | Kidney_pcreat [cytosol] ⇌ Kidney_pcreat [extracellular space] | several | - | - | -
Kidney_EX_pcreat(e)_[u] | Kidney_pcreat [extracellular space] → pcreat [compartment u] | several | - | - | -
Kidney_EX_pcreat(e)_[bcK] | Kidney_pcreat [extracellular space] → Kidney_pcreat [bcK] | several | - | - | -
Kidney_EX_pcreat[bcK]_[bc] | Kidney_pcreat [bcK] → pcreat [bc] | several | - | - | -
Kidney_EX_pcreat(e)_[bc] | pcreat [bc] → Kidney_pcreat [extracellular space] | several | - | - | -
Heart_EX_pcreat(e)_[bc] | Heart_pcreat [extracellular space] ⇌ pcreat [bc] | several | - | - | -
Kidney_PE_HStm | Kidney_pe_hs [cytosol] ⇌ Kidney_pe_hs [mitochondrion] | several | - | - | -
Kidney_PHEMEtm | Kidney_pheme [mitochondrion] ⇌ Kidney_pheme [cytosol] | several | - | - | -
Kidney_PHEMEe | Kidney_pheme [cytosol] → Kidney_pheme [extracellular space] | several | - | SLC46A1 or FLVCR1 | -
Kidney_PHEMEe[bcK] | Kidney_pheme [cytosol] → Kidney_pheme [bcK] | several | - | SLC46A1 or FLVCR1 | -
Kidney_PPPG9tm | Kidney_pppg9 [cytosol] ⇌ Kidney_pppg9 [mitochondrion] | several | - | - | -
Kidney_PRGNLONEtm | Kidney_prgnlone [cytosol] ⇌ Kidney_prgnlone [mitochondrion] | several | - | - | -
Kidney_PRGNLONEtr | Kidney_prgnlone [cytosol] ⇌ Kidney_prgnlone [endoplasmic reticulum] | several | - | - | -
Kidney_PRISTCOAtx | Kidney_pristcoa [compartment x] ⇌ Kidney_pristcoa [cytosol] | several | - | - | -
Kidney_PRISTtx | Kidney_prist [compartment x] ⇌ Kidney_prist [cytosol] | several | - | - | -
Kidney_SARCStm | Kidney_sarcs [cytosol] → Kidney_sarcs [mitochondrion] | several | - | - | -
Kidney_SARCStp | Kidney_sarcs [cytosol] → Kidney_sarcs [compartment x] | several | - | - | -
Kidney_SCP22x | Kidney_dmnoncoa [cytosol] ⇌ Kidney_dmnoncoa [compartment x] | several | - | SCP2 | -
Kidney_Ser_Thrtg | Kidney_Ser_Thr [Golgi apparatus] ⇌ Kidney_Ser_Thr [compartment l] | several | - | - | -
Kidney_SGALSIDEtg | Kidney_sgalside_hs [cytosol] ⇌ Kidney_sgalside_hs [Golgi apparatus] | several | - | - | -
Kidney_SGALSIDEtl | Kidney_sgalside_hs [cytosol] ⇌ Kidney_sgalside_hs [compartment l] | several | - | - | -
Kidney_SPHINGStl | Kidney_sphings [cytosol] ⇌ Kidney_sphings [compartment l] | several | - | - | -
Kidney_TETPENT3CRNt | Kidney_tetpent3crn [cytosol] ⇌ Kidney_tetpent3crn [mitochondrion] | several | - | SLC25A20 | -
Kidney_TETPENT6CRNt | Kidney_tetpent6crn [cytosol] ⇌ Kidney_tetpent6crn [mitochondrion] | several | - | SLC25A20 | -
Kidney_TETTET6CRNt | Kidney_tettet6crn [cytosol] ⇌ Kidney_tettet6crn [mitochondrion] | several | - | SLC25A20 | -
Kidney_TMNDNCCRNt | Kidney_tmndnccrn [cytosol] ⇌ Kidney_tmndnccrn [mitochondrion] | several | - | SLC25A20 | -
Kidney_TSTSTERONEGLCtr | Kidney_tststeroneglc [cytosol] ⇌ Kidney_tststeroneglc [endoplasmic reticulum] | several | - | - | -
Kidney_TTDCRNt | Kidney_ttdcrn [cytosol] ⇌ Kidney_ttdcrn [mitochondrion] | several | - | SLC25A20 | -
Kidney_UDPACGALtl | Kidney_udpacgal [cytosol] ⇌ Kidney_udpacgal [compartment l] | several | - | - | -
Kidney_URATEtx | Kidney_urate [compartment x] → Kidney_urate [cytosol] | several | - | - | -
Kidney_URATEt | Kidney_urate [cytosol] → Kidney_urate [extracellular space] | several | - | - | -
Kidney_UTPtn | Kidney_utp [cytosol] ⇌ Kidney_utp [nucleus] | several | - | - | -
Kidney_XANtx | Kidney_xan [cytosol] → Kidney_xan [compartment x] | several | - | - | -
Kidney_XOL27OHtm | Kidney_xol27oh [endoplasmic reticulum] ⇌ Kidney_xol27oh [mitochondrion] | several | - | - | -
Kidney_XOLDIOLONEt | Kidney_xoldiolone [cytosol] ⇌ Kidney_xoldiolone [endoplasmic reticulum] | several | - | - | -
Kidney_XOLTRI24tc | Kidney_xoltri24 [endoplasmic reticulum] ⇌ Kidney_xoltri24 [cytosol] | several | - | - | -
Kidney_XOLTRI24te | Kidney_xoltri24 [cytosol] ⇌ Kidney_xoltri24 [extracellular space] | several | - | - | -
Kidney_EX_xoltri24(e)_[u] | Kidney_xoltri24 [extracellular space] → xoltri24 [compartment u] | several | - | - | -
Kidney_EX_xoltri24(e)_[bcK] | Kidney_xoltri24 [extracellular space] → Kidney_xoltri24 [bcK] | several | - | - | -
Kidney_EX_xoltri24[bcK]_[bc] | Kidney_xoltri24 [bcK] → xoltri24 [bc] | several | - | - | -
Kidney_EX_xoltri24(e)_[bc] | xoltri24 [bc] → Kidney_xoltri24 [extracellular space] | several | - | - | -
BBB_XOLTRI24[CSF]upt | xoltri24 [bc] → xoltri24 [csf] | several | - | - | -
Brain_EX_xoltri24(e)_[csf] | Brain_xoltri24 [extracellular space] ⇌ xoltri24 [csf] | several | - | - | -
BBB_XOLTRI24[CSF]exp | xoltri24 [csf] → xoltri24 [bc] | several | - | - | -
Lung_EX_xoltri24(e)_[bc] | Lung_xoltri24 [extracellular space] ⇌ xoltri24 [bc] | several | - | - | -
Muscle_EX_xoltri24(e)_[bc] | Muscle_xoltri24 [extracellular space] ⇌ xoltri24 [bc] | several | - | - | -
Skin_EX_xoltri24(e)_[bc] | Skin_xoltri24 [extracellular space] ⇌ xoltri24 [bc] | several | - | - | -
Heart_EX_xoltri24(e)_[bc] | Heart_xoltri24 [extracellular space] ⇌ xoltri24 [bc] | several | - | - | -
Agland_EX_xoltri24(e)_[bc] | Agland_xoltri24 [extracellular space] ⇌ xoltri24 [bc] | several | - | - | -
Urinarybladder_EX_xoltri24(e)_[bc] | Urinarybladder_xoltri24 [extracellular space] ⇌ xoltri24 [bc] | several | - | - | -
Thyroidgland_EX_xoltri24(e)_[bc] | Thyroidgland_xoltri24 [extracellular space] ⇌ xoltri24 [bc] | several | - | - | -
Pthyroidgland_EX_xoltri24(e)_[bc] | Pthyroidgland_xoltri24 [extracellular space] ⇌ xoltri24 [bc] | several | - | - | -
Stomach_EX_xoltri24(e)_[bc] | Stomach_xoltri24 [extracellular space] ⇌ xoltri24 [bc] | several | - | - | -
Testis_EX_xoltri24(e)_[bc] | Testis_xoltri24 [extracellular space] ⇌ xoltri24 [bc] | several | - | - | -
Kidney_XOLTRI27tc | Kidney_xoltri27 [endoplasmic reticulum] ⇌ Kidney_xoltri27 [cytosol] | several | - | - | -
Kidney_XSERtg | Kidney_xser [endoplasmic reticulum] → Kidney_xser [Golgi apparatus] | several | - | - | -
Kidney_XYLtly | Kidney_xyl_D [compartment l] → Kidney_xyl_D [cytosol] | several | - | - | -
Kidney_r0801 | Kidney_gtp [cytosol] + Kidney_gdp [mitochondrion] ⇌ Kidney_gdp [cytosol] + Kidney_gtp [mitochondrion] | several | - | SLC25A6 | -
Kidney_GDPtg | Kidney_gdp [cytosol] ⇌ Kidney_gdp [Golgi apparatus] | several | - | - | -
Kidney_r0840 | Kidney_r5p [cytosol] ⇌ Kidney_r5p [endoplasmic reticulum] | several | - | - | -
Kidney_r0841 | Kidney_ru5p_D [cytosol] ⇌ Kidney_ru5p_D [endoplasmic reticulum] | several | - | - | -
Kidney_r0907 | Kidney_ptrc [mitochondrion] ⇌ Kidney_ptrc [cytosol] | several | - | - | -
Kidney_r0926 | Kidney_3pg [mitochondrion] → Kidney_3pg [cytosol] | several | - | - | -
Kidney_3PGtr | Kidney_3pg [extracellular space] ⇌ Kidney_3pg [cytosol] | several | - | - | -
Kidney_r0954 | Kidney_mev_R [cytosol] ⇌ Kidney_mev_R [compartment x] | several | - | SLC16A1 | -
Kidney_r0975 | Kidney_56dthm [mitochondrion] → Kidney_56dthm [cytosol] | several | - | - | -
Kidney_r0990 | Kidney_cholcoa [compartment x] ⇌ Kidney_cholcoa [cytosol] | several | - | - | -
Kidney_r0994 | Kidney_C02528 [cytosol] ⇌ Kidney_C02528 [endoplasmic reticulum] | several | - | - | -
Kidney_r1011 | Kidney_dhcholestanate [cytosol] → Kidney_dhcholestanate [endoplasmic reticulum] | several | - | - | -
Kidney_r1013 | Kidney_thcholstoic [cytosol] → Kidney_thcholstoic [endoplasmic reticulum] | several | - | - | -
Kidney_r1018 | Kidney_dcholcoa [endoplasmic reticulum] ⇌ Kidney_dcholcoa [cytosol] | several | - | - | -
Kidney_r1019 | Kidney_dcholcoa [compartment x] ⇌ Kidney_dcholcoa [cytosol] | several | - | - | -
Kidney_r1020 | Kidney_xol7ah3 [mitochondrion] ⇌ Kidney_xol7ah3 [cytosol] | several | - | - | -
Kidney_r1051 | Kidney_chsterol [compartment l] ⇌ Kidney_chsterol [endoplasmic reticulum] | several | - | - | -
Kidney_r1117 | Kidney_dtmp [cytosol] ⇌ Kidney_dtmp [mitochondrion] | several | - | - | -
Kidney_2MB2COAc | Kidney_2mb2coa [mitochondrion] ⇌ Kidney_2mb2coa [cytosol] | several | - | DBI | -
Kidney_3HBCOARc | Kidney_3hbcoa_R [mitochondrion] ⇌ Kidney_3hbcoa_R [cytosol] | several | - | DBI | -
Kidney_ADPACtx | Kidney_adpac [compartment x] ⇌ Kidney_adpac [cytosol] | several | - | - | -
Kidney_BCRNe | Kidney_3bcrn [cytosol] → Kidney_3bcrn [extracellular space] | several | - | - | -
Kidney_EX_3bcrn(e)_[u] | Kidney_3bcrn [extracellular space] → 3bcrn [compartment u] | several | - | - | -
Kidney_EX_3bcrn(e)_[bcK] | Kidney_3bcrn [extracellular space] → Kidney_3bcrn [bcK] | several | - | - | -
Kidney_EX_3bcrn[bcK]_[bc] | Kidney_3bcrn [bcK] → 3bcrn [bc] | several | - | - | -
Kidney_EX_3bcrn(e)_[bc] | 3bcrn [bc] → Kidney_3bcrn [extracellular space] | several | - | - | -
Lung_EX_3bcrn(e)_[bc] | Lung_3bcrn [extracellular space] ⇌ 3bcrn [bc] | several | - | - | -
Muscle_EX_3bcrn(e)_[bc] | Muscle_3bcrn [extracellular space] ⇌ 3bcrn [bc] | several | - | - | -
Heart_EX_3bcrn(e)_[bc] | Heart_3bcrn [extracellular space] ⇌ 3bcrn [bc] | several | - | - | -
Agland_EX_3bcrn(e)_[bc] | Agland_3bcrn [extracellular space] ⇌ 3bcrn [bc] | several | - | - | -
Urinarybladder_EX_3bcrn(e)_[bc] | Urinarybladder_3bcrn [extracellular space] ⇌ 3bcrn [bc] | several | - | - | -
Thyroidgland_EX_3bcrn(e)_[bc] | Thyroidgland_3bcrn [extracellular space] ⇌ 3bcrn [bc] | several | - | - | -
Pthyroidgland_EX_3bcrn(e)_[bc] | Pthyroidgland_3bcrn [extracellular space] ⇌ 3bcrn [bc] | several | - | - | -
Stomach_EX_3bcrn(e)_[bc] | Stomach_3bcrn [extracellular space] ⇌ 3bcrn [bc] | several | - | - | -
Testis_EX_3bcrn(e)_[bc] | Testis_3bcrn [extracellular space] ⇌ 3bcrn [bc] | several | - | - | -
Prostate_EX_3bcrn(e)_[bc] | Prostate_3bcrn [extracellular space] ⇌ 3bcrn [bc] | several | - | - | -
Bcells_EX_3bcrn(e)_[bc] | Bcells_3bcrn [extracellular space] ⇌ 3bcrn [bc] | several | - | - | -
CD4Tcells_EX_3bcrn(e)_[bc] | CD4Tcells_3bcrn [extracellular space] ⇌ 3bcrn [bc] | several | - | - | -
Nkcells_EX_3bcrn(e)_[bc] | Nkcells_3bcrn [extracellular space] ⇌ 3bcrn [bc] | several | - | - | -
Monocyte_EX_3bcrn(e)_[bc] | Monocyte_3bcrn [extracellular space] ⇌ 3bcrn [bc] | several | - | - | -
Kidney_C10CRNe | Kidney_c10crn [cytosol] → Kidney_c10crn [extracellular space] | several | - | - | -
Kidney_EX_c10crn(e)_[u] | Kidney_c10crn [extracellular space] → c10crn [compartment u] | several | - | - | -
Kidney_EX_c10crn(e)_[bcK] | Kidney_c10crn [extracellular space] → Kidney_c10crn [bcK] | several | - | - | -
Kidney_EX_c10crn[bcK]_[bc] | Kidney_c10crn [bcK] → c10crn [bc] | several | - | - | -
Kidney_EX_c10crn(e)_[bc] | c10crn [bc] → Kidney_c10crn [extracellular space] | several | - | - | -
Lung_EX_c10crn(e)_[bc] | Lung_c10crn [extracellular space] ⇌ c10crn [bc] | several | - | - | -
Muscle_EX_c10crn(e)_[bc] | Muscle_c10crn [extracellular space] ⇌ c10crn [bc] | several | - | - | -
Heart_EX_c10crn(e)_[bc] | Heart_c10crn [extracellular space] ⇌ c10crn [bc] | several | - | - | -
Adipocytes_EX_c10crn(e)_[bc] | Adipocytes_c10crn [extracellular space] ⇌ c10crn [bc] | several | - | - | -
Kidney_C10DCCACT | Kidney_c10dc [compartment x] ⇌ Kidney_c10dc [cytosol] | several | - | SLC25A20 | -
Kidney_C10DCe[bcK] | Kidney_c10dc [cytosol] → Kidney_c10dc [bcK] | several | - | - | -
Kidney_EX_c10dc[bcK]_[bc] | Kidney_c10dc [bcK] → c10dc [bc] | several | - | - | -
Kidney_EX_c10dc(e)_[bc] | c10dc [bc] → Kidney_c10dc [extracellular space] | several | - | - | -
Kidney_EX_c10dc(e)_[u] | Kidney_c10dc [extracellular space] → c10dc [compartment u] | several | - | - | -
Kidney_EX_c10dc(e)_[bcK] | Kidney_c10dc [extracellular space] → Kidney_c10dc [bcK] | several | - | - | -
Lung_EX_c10dc(e)_[bc] | Lung_c10dc [extracellular space] ⇌ c10dc [bc] | several | - | - | -
Kidney_C12DCTD | Kidney_dodecanac [compartment x] ⇌ Kidney_dodecanac [cytosol] | several | - | - | -
Kidney_C141ACBP | Kidney_3tetd7ecoa [mitochondrion] ⇌ Kidney_3tetd7ecoa [cytosol] | several | - | DBI | -
Kidney_C141OHe | Kidney_3tetd7ecoacrn [cytosol] → Kidney_3tetd7ecoacrn [extracellular space] | several | - | - | -
Kidney_EX_3tetd7ecoacrn(e)_[u] | Kidney_3tetd7ecoacrn [extracellular space] → 3tetd7ecoacrn [compartment u] | several | - | - | -
Kidney_EX_3tetd7ecoacrn(e)_[bcK] | Kidney_3tetd7ecoacrn [extracellular space] → Kidney_3tetd7ecoacrn [bcK] | several | - | - | -
Kidney_EX_3tetd7ecoacrn[bcK]_[bc] | Kidney_3tetd7ecoacrn [bcK] → 3tetd7ecoacrn [bc] | several | - | - | -
Kidney_EX_3tetd7ecoacrn(e)_[bc] | 3tetd7ecoacrn [bc] → Kidney_3tetd7ecoacrn [extracellular space] | several | - | - | -
Lung_EX_3tetd7ecoacrn(e)_[bc] | Lung_3tetd7ecoacrn [extracellular space] ⇌ 3tetd7ecoacrn [bc] | several | - | - | -
Muscle_EX_3tetd7ecoacrn(e)_[bc] | Muscle_3tetd7ecoacrn [extracellular space] ⇌ 3tetd7ecoacrn [bc] | several | - | - | -
Skin_EX_3tetd7ecoacrn(e)_[bc] | Skin_3tetd7ecoacrn [extracellular space] ⇌ 3tetd7ecoacrn [bc] | several | - | - | -
Heart_EX_3tetd7ecoacrn(e)_[bc] | Heart_3tetd7ecoacrn [extracellular space] ⇌ 3tetd7ecoacrn [bc] | several | - | - | -
Retina_EX_3tetd7ecoacrn(e)_[bc] | Retina_3tetd7ecoacrn [extracellular space] ⇌ 3tetd7ecoacrn [bc] | several | - | - | -
Pthyroidgland_EX_3tetd7ecoacrn(e)_[bc] | Pthyroidgland_3tetd7ecoacrn [extracellular space] ⇌ 3tetd7ecoacrn [bc] | several | - | - | -
Kidney_C142ACBP | Kidney_3ttetddcoa [mitochondrion] ⇌ Kidney_3ttetddcoa [cytosol] | several | - | DBI | -
Kidney_C142OHe | Kidney_3ttetddcoacrn [cytosol] → Kidney_3ttetddcoacrn [extracellular space] | several | - | - | -
Kidney_EX_3ttetddcoacrn(e)_[u] | Kidney_3ttetddcoacrn [extracellular space] → 3ttetddcoacrn [compartment u] | several | - | - | -
Kidney_EX_3ttetddcoacrn(e)_[bcK] | Kidney_3ttetddcoacrn [extracellular space] → Kidney_3ttetddcoacrn [bcK] | several | - | - | -
Kidney_EX_3ttetddcoacrn[bcK]_[bc] | Kidney_3ttetddcoacrn [bcK] → 3ttetddcoacrn [bc] | several | - | - | -
Kidney_EX_3ttetddcoacrn(e)_[bc] | 3ttetddcoacrn [bc] → Kidney_3ttetddcoacrn [extracellular space] | several | - | - | -
Lung_EX_3ttetddcoacrn(e)_[bc] | Lung_3ttetddcoacrn [extracellular space] ⇌ 3ttetddcoacrn [bc] | several | - | - | -
Muscle_EX_3ttetddcoacrn(e)_[bc] | Muscle_3ttetddcoacrn [extracellular space] ⇌ 3ttetddcoacrn [bc] | several | - | - | -
Skin_EX_3ttetddcoacrn(e)_[bc] | Skin_3ttetddcoacrn [extracellular space] ⇌ 3ttetddcoacrn [bc] | several | - | - | -
Heart_EX_3ttetddcoacrn(e)_[bc] | Heart_3ttetddcoacrn [extracellular space] ⇌ 3ttetddcoacrn [bc] | several | - | - | -
Kidney_C162ACBP | Kidney_3thexddcoa [mitochondrion] ⇌ Kidney_3thexddcoa [cytosol] | several | - | DBI | -
Kidney_C162OHe | Kidney_3thexddcoacrn [cytosol] → Kidney_3thexddcoacrn [extracellular space] | several | - | - | -
Kidney_EX_3thexddcoacrn(e)_[u] | Kidney_3thexddcoacrn [extracellular space] → 3thexddcoacrn [compartment u] | several | - | - | -
Kidney_EX_3thexddcoacrn(e)_[bcK] | Kidney_3thexddcoacrn [extracellular space] → Kidney_3thexddcoacrn [bcK] | several | - | - | -
Kidney_EX_3thexddcoacrn[bcK]_[bc] | Kidney_3thexddcoacrn [bcK] → 3thexddcoacrn [bc] | several | - | - | -
Kidney_EX_3thexddcoacrn(e)_[bc] | 3thexddcoacrn [bc] → Kidney_3thexddcoacrn [extracellular space] | several | - | - | -
Lung_EX_3thexddcoacrn(e)_[bc] | Lung_3thexddcoacrn [extracellular space] ⇌ 3thexddcoacrn [bc] | several | - | - | -
Muscle_EX_3thexddcoacrn(e)_[bc] | Muscle_3thexddcoacrn [extracellular space] ⇌ 3thexddcoacrn [bc] | several | - | - | -
Skin_EX_3thexddcoacrn(e)_[bc] | Skin_3thexddcoacrn [extracellular space] ⇌ 3thexddcoacrn [bc] | several | - | - | -
Heart_EX_3thexddcoacrn(e)_[bc] | Heart_3thexddcoacrn [extracellular space] ⇌ 3thexddcoacrn [bc] | several | - | - | -
Kidney_C16DCe | Kidney_c16dc [cytosol] → Kidney_c16dc [extracellular space] | several | - | - | -
Kidney_EX_c16dc(e)_[u] | Kidney_c16dc [extracellular space] → c16dc [compartment u] | several | - | - | -
Kidney_EX_c16dc(e)_[bcK] | Kidney_c16dc [extracellular space] → Kidney_c16dc [bcK] | several | - | - | -
Kidney_EX_c16dc[bcK]_[bc] | Kidney_c16dc [bcK] → c16dc [bc] | several | - | - | -
Kidney_EX_c16dc(e)_[bc] | c16dc [bc] → Kidney_c16dc [extracellular space] | several | - | - | -
Lung_EX_c16dc(e)_[bc] | Lung_c16dc [extracellular space] ⇌ c16dc [bc] | several | - | - | -
Muscle_EX_c16dc(e)_[bc] | Muscle_c16dc [extracellular space] ⇌ c16dc [bc] | several | - | - | -
Heart_EX_c16dc(e)_[bc] | Heart_c16dc [extracellular space] ⇌ c16dc [bc] | several | - | - | -
Kidney_C3DCe | Kidney_c3dc [cytosol] → Kidney_c3dc [extracellular space] | several | - | - | -
Kidney_C4DCCACT | Kidney_c4dc [compartment x] ⇌ Kidney_c4dc [cytosol] | several | - | SLC25A20 | -
Kidney_C4DCe | Kidney_c4dc [cytosol] → Kidney_c4dc [extracellular space] | several | - | - | -
Kidney_EX_c4dc(e)_[u] | Kidney_c4dc [extracellular space] → c4dc [compartment u] | several | - | - | -

Subsystem: Transport